A KEGG organism pathway
Organism: Brevibacterium koreense (Prokaryotes > Bacteria > Actinomycetota > Brevibacterium)
Genes are placed on KEGG's reference pathway by orthology. The organism may not use every step.

Reaction sequence 1
1) ADP => dADP. dADP + Thioredoxin disulfide + H2O <=> Thioredoxin + ADP (R02017, EC 1.17.4.1). Catalysed by ribonucleoside-diphosphate reductase alpha chain: nrdE (AAFP32_11850); ribonucleoside-diphosphate reductase beta chain: nrdF (AAFP32_11845).
2) dADP <=> dATP. ATP + dADP <=> ADP + dATP (R01137, EC 2.7.4.6). Catalysed by nucleoside-diphosphate kinase: ndk (AAFP32_07430).
3) New starting compound: GDP => dGDP. dGDP + Thioredoxin disulfide + H2O <=> GDP + Thioredoxin (R02019, EC 1.17.4.1). Catalysed by ribonucleoside-diphosphate reductase alpha chain: nrdE; ribonucleoside-diphosphate reductase beta chain: nrdF.
4) dGDP <=> dGTP. ATP + dGDP <=> ADP + dGTP (R01857, EC 2.7.4.6). Catalysed by nucleoside-diphosphate kinase: ndk.
5) New starting compound: CDP => dCDP. dCDP + Thioredoxin disulfide + H2O <=> Thioredoxin + CDP (R02024, EC 1.17.4.1). Catalysed by ribonucleoside-diphosphate reductase alpha chain: nrdE; ribonucleoside-diphosphate reductase beta chain: nrdF.
6) dCDP <=> dCTP. ATP + dCDP <=> ADP + dCTP (R02326, EC 2.7.4.6). Catalysed by nucleoside-diphosphate kinase: ndk.
7) New starting compound: UDP <=> dUDP. dUDP + Thioredoxin disulfide + H2O <=> Thioredoxin + UDP (R02018, EC 1.17.4.1). Catalysed by ribonucleoside-diphosphate reductase alpha chain: nrdE; ribonucleoside-diphosphate reductase beta chain: nrdF.
8) dUDP <=> dUTP. ATP + dUDP <=> ADP + dUTP (R02331, EC 2.7.4.6). Catalysed by nucleoside-diphosphate kinase: ndk.

Reaction sequence 2
1) IMP => Xanthosine 5'-phosphate. IMP + NAD+ + H2O <=> Xanthosine 5'-phosphate + NADH + H+ (R01130, EC 1.1.1.205). Catalysed by IMP dehydrogenase: AAFP32_12455, guaB (AAFP32_12580).
2) Xanthosine 5'-phosphate => GMP. ATP + Xanthosine 5'-phosphate + Ammonia <=> AMP + Diphosphate + GMP (R01230, EC 6.3.5.2). Catalysed by GMP synthase (glutamine-hydrolysing): guaA (AAFP32_12440). Alternatively: ATP + Xanthosine 5'-phosphate + L-Glutamine + H2O <=> AMP + Diphosphate + GMP + L-Glutamate (R01231, EC 6.3.5.2). Catalysed by GMP synthase (glutamine-hydrolysing): guaA.
3) GMP <=> GDP. ATP + GMP <=> ADP + GDP (R00332, EC 2.7.4.8). Catalysed by guanylate kinase: gmk (AAFP32_08920).
4) GDP <=> GTP. ATP + GDP <=> ADP + GTP (R00330, EC 2.7.4.6). Catalysed by nucleoside-diphosphate kinase: ndk.

Reaction sequence 3
1) UMP <=> UDP. ATP + UMP <=> ADP + UDP (R00158, EC 2.7.4.22). Catalysed by uridylate kinase: pyrH (AAFP32_10740).
2) UDP <=> UTP. ATP + UDP <=> ADP + UTP (R00156, EC 2.7.4.6). Catalysed by nucleoside-diphosphate kinase: ndk.
3) UTP => CTP. ATP + UTP + Ammonia <=> ADP + Orthophosphate + CTP (R00571, EC 6.3.4.2). Catalysed by CTP synthase: AAFP32_09925. Alternatively: ATP + UTP + L-Glutamine + H2O <=> ADP + Orthophosphate + CTP + L-Glutamate (R00573, EC 6.3.4.2). Catalysed by CTP synthase: AAFP32_09925.
4) CTP <=> CDP. ATP + CDP <=> ADP + CTP (R00570, EC 2.7.4.6). Catalysed by nucleoside-diphosphate kinase: ndk.

Reaction sequence 4 (genes listed for only part of it)
1) AMP => IMP. Reaction R00181. No gene is listed for this step.
2) IMP => Inosine. IMP + H2O <=> Inosine + Orthophosphate (R01126, EC 3.1.3.5). Catalysed by 5'-nucleotidase: AAFP32_03970.
3) From the substrate of step 1: AMP => Adenosine. AMP + H2O <=> Adenosine + Orthophosphate (R00183, EC 3.1.3.5). Catalysed by 5'-nucleotidase: AAFP32_03970.
4) Adenosine => Inosine. Adenosine + H2O <=> Inosine + Ammonia (R01560, EC 3.5.4.4). Catalysed by adenosine deaminase: AAFP32_11615; purine-nucleoside/S-methyl-5'-thioadenosine phosphorylase / adenosine deaminase: pgeF (AAFP32_09655).
5) Inosine <=> Hypoxanthine. Inosine + Orthophosphate <=> Hypoxanthine + alpha-D-Ribose 1-phosphate (R01863, EC 2.4.2.1). Catalysed by purine-nucleoside phosphorylase: AAFP32_12160; purine-nucleoside/S-methyl-5'-thioadenosine phosphorylase / adenosine deaminase: pgeF.
6) Hypoxanthine => Xanthine. Hypoxanthine + NAD+ + H2O <=> Xanthine + NADH + H+ (R01768, EC 1.17.1.4). Catalysed by xanthine dehydrogenase small subunit: AAFP32_03210; xanthine dehydrogenase large subunit: xdhB (AAFP32_03215).
7) Xanthine => Urate. Xanthine + NAD+ + H2O <=> Urate + NADH + H+ (R02103, EC 1.17.1.4). Catalysed by xanthine dehydrogenase small subunit: AAFP32_03210; xanthine dehydrogenase large subunit: xdhB.

Reaction sequence 5
1) IMP => N6-(1,2-Dicarboxyethyl)-AMP. GTP + IMP + L-Aspartate <=> GDP + Orthophosphate + N6-(1,2-Dicarboxyethyl)-AMP (R01135, EC 6.3.4.4). Catalysed by adenylosuccinate synthase: AAFP32_02320.
2) N6-(1,2-Dicarboxyethyl)-AMP => AMP. N6-(1,2-Dicarboxyethyl)-AMP <=> Fumarate + AMP (R01083, EC 4.3.2.2). Catalysed by adenylosuccinate lyase: purB (AAFP32_15640).
3) AMP <=> ADP. ATP + AMP <=> 2 ADP (R00127, EC 2.7.4.3). Catalysed by adenylate kinase: AAFP32_04905.
4) ADP <=> ATP. ATP + NDP <=> ADP + Nucleoside triphosphate (R00331, EC 2.7.4.6). Catalysed by nucleoside-diphosphate kinase: ndk.

Reaction sequence 6
1) GMP => Guanosine. GMP + H2O <=> Guanosine + Orthophosphate (R01227, EC 3.1.3.5). Catalysed by 5'-nucleotidase: AAFP32_03970.
2) Guanosine <=> Guanine. Guanosine + Orthophosphate <=> Guanine + alpha-D-Ribose 1-phosphate (R02147, EC 2.4.2.1). Catalysed by purine-nucleoside phosphorylase: AAFP32_12160; purine-nucleoside/S-methyl-5'-thioadenosine phosphorylase / adenosine deaminase: pgeF.
3) Guanine => Xanthine. Guanine + H2O <=> Xanthine + Ammonia (R01676, EC 3.5.4.3). Catalysed by guanine deaminase: guaD (AAFP32_03225).
4) Xanthine => Urate. Reaction R02103 (AAFP32_03210, xdhB), as in step 7 of reaction sequence 4.

Reaction sequence 7 (genes listed for only part of it)
1) UDP <=> dUDP. Reaction R02018 (nrdE, nrdF), as in step 7 of reaction sequence 1.
2) dUDP <=> dUTP. Reaction R02331 (ndk), as in step 8 of reaction sequence 1.
3) dUTP => dUMP. dUTP + H2O <=> dUMP + Diphosphate (R02100, EC 3.6.1.23). Catalysed by dUTP diphosphatase: dut (AAFP32_09530).
4) dUMP => dTMP. 5,10-Methylenetetrahydrofolate + dUMP + NADPH + H+ <=> Tetrahydrofolate + dTMP + NADP+ (R06613, EC 2.1.1.148). Catalysed by thymidylate synthase (FAD): thyX (AAFP32_11070).
5) dTMP => dTDP. Reaction R02094. No gene is listed for this step.
6) dTDP <=> dTTP. ATP + dTDP <=> ADP + dTTP (R02093, EC 2.7.4.6). Catalysed by nucleoside-diphosphate kinase: ndk.

Further reactions
  Adenine <=> AMP. AMP + Diphosphate <=> Adenine + 5-Phospho-alpha-D-ribose 1-diphosphate (R00190, EC 2.4.2.7). Catalysed by adenine phosphoribosyltransferase: AAFP32_11200.
  Hypoxanthine => IMP. IMP + Diphosphate <=> Hypoxanthine + 5-Phospho-alpha-D-ribose 1-diphosphate (R01132, EC 2.4.2.8). Catalysed by hypoxanthine phosphoribosyltransferase: hpt (AAFP32_04055).
  GMP => IMP. IMP + Ammonia + NADP+ <=> GMP + NADPH + H+ (R01134, EC 1.7.1.7). Catalysed by GMP reductase: AAFP32_07085.
  dGTP => Deoxyguanosine. dGTP + H2O <=> Deoxyguanosine + Triphosphate (R01856, EC 3.1.5.1). Catalysed by dGTPase: AAFP32_09320, dgt (AAFP32_12840).
  dGMP => Deoxyguanosine. dGMP + H2O <=> Deoxyguanosine + Orthophosphate (R01968, EC 3.1.3.5). Catalysed by 5'-nucleotidase: AAFP32_03970.
  Deoxyguanosine <=> Guanine. Deoxyguanosine + Orthophosphate <=> Guanine + 2-Deoxy-D-ribose 1-phosphate (R01969, EC 2.4.2.1). Catalysed by purine-nucleoside phosphorylase: AAFP32_12160.
  Guanine => GMP. GMP + Diphosphate <=> Guanine + 5-Phospho-alpha-D-ribose 1-diphosphate (R01229, EC 2.4.2.8). Catalysed by hypoxanthine phosphoribosyltransferase: hpt.
  dGMP <=> dGDP. ATP + dGMP <=> ADP + dGDP (R02090, EC 2.7.4.8). Catalysed by guanylate kinase: gmk.
  Uracil => UMP. UMP + Diphosphate <=> Uracil + 5-Phospho-alpha-D-ribose 1-diphosphate (R00966, EC 2.4.2.9). Catalysed by uracil phosphoribosyltransferase: upp (AAFP32_03185); pyrimidine operon attenuation protein / uracil phosphoribosyltransferase: pyrR (AAFP32_08960).
  UMP => Uridine. UMP + H2O <=> Uridine + Orthophosphate (R00963, EC 3.1.3.5). Catalysed by 5'-nucleotidase: AAFP32_03970.
  Uridine => UMP. ATP + Uridine <=> ADP + UMP (R00964, EC 2.7.1.48). Catalysed by uridine kinase: udk (AAFP32_03100).
  Uridine => UMP. GTP + Uridine <=> GDP + UMP (R00968, EC 2.7.1.48). Catalysed by uridine kinase: udk.
  CMP => Cytidine. CMP + H2O <=> Cytidine + Orthophosphate (R00511, EC 3.1.3.5). Catalysed by 5'-nucleotidase: AAFP32_03970.
  Cytidine => CMP. ATP + Cytidine <=> ADP + CMP (R00513, EC 2.7.1.48). Catalysed by uridine kinase: udk.
  CMP <=> CDP. ATP + CMP <=> ADP + CDP (R00512, EC 2.7.4.25). Catalysed by CMP/dCMP kinase: cmk (AAFP32_09885).
  Cytidine => CMP. GTP + Cytidine <=> GDP + CMP (R00517, EC 2.7.1.48). Catalysed by uridine kinase: udk.
  Cytidine => Uridine. Cytidine + H2O <=> Uridine + Ammonia (R01878, EC 3.5.4.5). Catalysed by cytidine deaminase: AAFP32_12180.
  dUMP => Deoxyuridine. dUMP + H2O <=> Deoxyuridine + Orthophosphate (R02102, EC 3.1.3.5). Catalysed by 5'-nucleotidase: AAFP32_03970.
  Deoxyuridine => dUMP. ATP + Deoxyuridine <=> ADP + dUMP (R02099, EC 2.7.1.21). Catalysed by thymidine kinase: AAFP32_06475, AAFP32_06755.
  dCMP => Deoxycytidine. dCMP + H2O <=> Deoxycytidine + Orthophosphate (R01664, EC 3.1.3.5). Catalysed by 5'-nucleotidase: AAFP32_03970.
  dCMP <=> dCDP. ATP + dCMP <=> ADP + dCDP (R01665, EC 2.7.4.25). Catalysed by CMP/dCMP kinase: cmk.
  Deoxycytidine => Deoxyuridine. Deoxycytidine + H2O <=> Deoxyuridine + Ammonia (R02485, EC 3.5.4.5). Catalysed by cytidine deaminase: AAFP32_12180.
  dCTP => dUTP. dCTP + H2O <=> dUTP + Ammonia (R02325, EC 3.5.4.13). Catalysed by dCTP deaminase: dcd (AAFP32_15530).
  dTMP => Thymidine. dTMP + H2O <=> Thymidine + Orthophosphate (R01569, EC 3.1.3.5). Catalysed by 5'-nucleotidase: AAFP32_03970.
  Thymidine => dTMP. ATP + Thymidine <=> ADP + dTMP (R01567, EC 2.7.1.21). Catalysed by thymidine kinase: AAFP32_06475, AAFP32_06755.
  Thymidine <=> Thymine. Thymidine + Orthophosphate <=> Thymine + 2-Deoxy-D-ribose 1-phosphate (R01570, EC 2.4.2.4). Catalysed by thymidine phosphorylase: AAFP32_12175.
  dTTP => dTMP. dTTP + H2O <=> dTMP + Diphosphate (R11323, EC 3.6.1.-). Catalysed by nucleoside triphosphate pyrophosphatase: AAFP32_06200.
  Inosine => Hypoxanthine. Inosine + H2O <=> Hypoxanthine + D-Ribose (R01770, EC 3.2.2.1). Catalysed by purine nucleosidase: AAFP32_06435.
  Adenosine => Adenine. Adenosine + H2O <=> Adenine + D-Ribose (R01245, EC 3.2.2.1). Catalysed by purine nucleosidase: AAFP32_06435.
  Adenosine <=> Adenine. Adenosine + Orthophosphate <=> Adenine + alpha-D-Ribose 1-phosphate (R01561, EC 2.4.2.1). Catalysed by purine-nucleoside phosphorylase: AAFP32_12160; purine-nucleoside/S-methyl-5'-thioadenosine phosphorylase / adenosine deaminase: pgeF.
  Xanthine => Xanthosine 5'-phosphate. Xanthosine 5'-phosphate + Diphosphate <=> Xanthine + 5-Phospho-alpha-D-ribose 1-diphosphate (R02142, EC 2.4.2.8). Catalysed by hypoxanthine phosphoribosyltransferase: hpt.
  Xanthosine 5'-phosphate => Xanthosine. Xanthosine 5'-phosphate + H2O <=> Xanthosine + Orthophosphate (R02719, EC 3.1.3.5). Catalysed by 5'-nucleotidase: AAFP32_03970.
  Xanthosine => Xanthine. Xanthosine + H2O <=> Xanthine + D-Ribose (R02143, EC 3.2.2.1). Catalysed by purine nucleosidase: AAFP32_06435.
  Xanthosine <=> Xanthine. Xanthosine + Orthophosphate <=> Xanthine + alpha-D-Ribose 1-phosphate (R02297, EC 2.4.2.1). Catalysed by purine-nucleoside phosphorylase: AAFP32_12160.
  UTP => UMP. UTP + H2O <=> UMP + Diphosphate (R00662, EC 3.6.1.-). Catalysed by nucleoside triphosphate pyrophosphatase: AAFP32_06200.
  CTP => CMP. CTP + H2O <=> CMP + Diphosphate (R00515, EC 3.6.1.-). Catalysed by nucleoside triphosphate pyrophosphatase: AAFP32_06200.
  Guanosine => Guanine. Guanosine + H2O <=> Guanine + D-Ribose (R01677, EC 3.2.2.1). Catalysed by purine nucleosidase: AAFP32_06435.
  XTP => Xanthosine 5'-phosphate. XTP + H2O <=> Xanthosine 5'-phosphate + Diphosphate (R02720, EC 3.6.1.66). Catalysed by XTP/dITP diphosphohydrolase: rdgB (AAFP32_05110).
  dIDP <=> dITP. ATP + dIDP <=> ADP + dITP (R03530, EC 2.7.4.6). Catalysed by nucleoside-diphosphate kinase: ndk.
  dITP => 2'-Deoxyinosine 5'-phosphate. dITP + H2O <=> 2'-Deoxyinosine 5'-phosphate + Diphosphate (R03531, EC 3.6.1.66). Catalysed by XTP/dITP diphosphohydrolase: rdgB.
  2'-Deoxyinosine 5'-phosphate => Deoxyinosine. 2'-Deoxyinosine 5'-phosphate + H2O <=> Deoxyinosine + Orthophosphate (R12958, EC 3.1.3.5). Catalysed by 5'-nucleotidase: AAFP32_03970.
  Deoxyinosine <=> Hypoxanthine. Deoxyinosine + Orthophosphate <=> Hypoxanthine + 2-Deoxy-D-ribose 1-phosphate (R02748, EC 2.4.2.1). Catalysed by purine-nucleoside phosphorylase: AAFP32_12160.
  IDP <=> ITP. ATP + IDP <=> ADP + ITP (R00722, EC 2.7.4.6). Catalysed by nucleoside-diphosphate kinase: ndk.
  dAMP <=> dADP. ATP + dAMP <=> ADP + dADP (R01547, EC 2.7.4.3). Catalysed by adenylate kinase: AAFP32_04905.
  dAMP => Deoxyadenosine. dAMP + H2O <=> Deoxyadenosine + Orthophosphate (R02088, EC 3.1.3.5). Catalysed by 5'-nucleotidase: AAFP32_03970.
  Deoxyadenosine => Deoxyinosine. Deoxyadenosine + H2O <=> Deoxyinosine + Ammonia (R02556, EC 3.5.4.4). Catalysed by adenosine deaminase: AAFP32_11615.
  Deoxyadenosine <=> Adenine. Deoxyadenosine + Orthophosphate <=> Adenine + 2-Deoxy-D-ribose 1-phosphate (R02557, EC 2.4.2.1). Catalysed by purine-nucleoside phosphorylase: AAFP32_12160.

Name of this pathway: Nucleotide metabolism - Brevibacterium koreense
KEGG pathway bkr01232
Class: Pathway map

Modules complete in this genome
  Adenine ribonucleotide biosynthesis, IMP => ADP,ATP (M00049)
  Guanine ribonucleotide biosynthesis, IMP => GDP,GTP (M00050)
  Pyrimidine ribonucleotide biosynthesis, UMP => UDP/UTP,CDP/CTP (M00052)
  Deoxyribonucleotide biosynthesis, ADP/GDP/CDP/UDP => dATP/dGTP/dCTP/dUTP (M00053)
  Guanine ribonucleotide degradation, GMP => Urate (M00959)
  Adenine ribonucleotide degradation, AMP => Urate (M00958)
